One subsystem of tyr_ana (SBRG/MetPath), a genome-scale metabolic model of Escherichia coli str. K-12 substr. MG1655: 46 reactions and 24 genes.

1. 1,4-alpha-D-glucan transport via diffusion (extracellular to periplasm) irreversible, EC 2.4.1.161
   1,4-alpha-D-glucan [extracellular space] → 1,4-alpha-D-glucan [periplasm]
   Genes: lamB

2. N-acetylneuraminate transport via diffusion (extracellular to periplasm)
   N-Acetylneuraminate [extracellular space] ⇌ N-Acetylneuraminate [periplasm]
   Genes: nanC or ompF or ompC

3. Adenosine transport via diffusion (extracellular to periplasm)
   Adenosine [extracellular space] ⇌ Adenosine [periplasm]
   Genes: tsx

4. Adenosylcobalimin transport via ton system (extermal)
   Adenosylcobalamin [extracellular space] + H+ [periplasm] → H+ [cytosol] + Adenosylcobalamin [periplasm]
   Genes: btuB and (tonB and exbD and exbB)

5. Aerobactin secretion (to extracellular)
   Aerobactin minus Fe3 [periplasm] + H+ [periplasm] → H+ [cytosol] + Aerobactin minus Fe3 [extracellular space]

6. Aerobactin transport via ton system (extracellular)
   Aerobactin [extracellular space] + H+ [periplasm] → H+ [cytosol] + Aerobactin [periplasm]

7. Cobinamide transport via ton system (extermal)
   Cobinamide [extracellular space] + H+ [periplasm] → H+ [cytosol] + Cobinamide [periplasm]
   Genes: btuB and (tonB and exbD and exbB)

8. Cob(1)alamin transport via ton system (extermal)
   Cob(I)alamin [extracellular space] + H+ [periplasm] → H+ [cytosol] + Cob(I)alamin [periplasm]
   Genes: btuB and (tonB and exbD and exbB)

9. Chloramphenicol transport via TolC system
   Chloramphenicol [periplasm] + H+ [periplasm] → H+ [cytosol] + Chloramphenicol [extracellular space]
   Genes: (acrA and acrB and tolC) or (acrA and acrD and tolC)

10. Coprogen transport via ton system (extracellular)
   Coprogen [extracellular space] + H+ [periplasm] → H+ [cytosol] + Coprogen [periplasm]
   Genes: fhuE and (tonB and exbD and exbB)

11. Copper transport out via proton antiport
   Cu+ [cytosol] + H+ [extracellular space] → H+ [cytosol] + Cu+ [extracellular space]
   Genes: cusC and cusF and cusB and cusA

12. Deoxyadenosine transport via diffusion (extracellular to periplasm)
   Deoxyadenosine [extracellular space] ⇌ Deoxyadenosine [periplasm]
   Genes: tsx

13. Deoxycytidine transport via diffusion (extracellular to periplasm)
   Deoxycytidine [extracellular space] ⇌ Deoxycytidine [periplasm]
   Genes: tsx

14. Fatty acid (dodecanoate) transport via facilitated irreversible diffusion (extracellular to periplasm)
   Dodecanoate (n-C12:0) [extracellular space] → Dodecanoate (n-C12:0) [periplasm]
   Genes: fadL

15. Doxorubicin transport via TolC system
   Doxorubicin [periplasm] + H+ [periplasm] → H+ [cytosol] + Doxorubicin [extracellular space]
   Genes: (acrA and acrB and tolC) or (acrA and acrD and tolC)

16. Deoxyuridine transport via diffusion (extracellular to periplasm)
   Deoxyuridine [extracellular space] ⇌ Deoxyuridine [periplasm]
   Genes: tsx

17. Ferric-dicitrate transport via ton system (extracellular)
   Fe(III)dicitrate [extracellular space] + H+ [periplasm] → H+ [cytosol] + Fe(III)dicitrate [periplasm]
   Genes: fecA and (tonB and exbD and exbB)

18. Ferric 2,3-dihydroxybenzoylserine transport via ton system (extracellular)
   Ferric 2,3-dihydroxybenzoylserine [extracellular space] + H+ [periplasm] → H+ [cytosol] + Ferric 2,3-dihydroxybenzoylserine [periplasm]
   Genes: (fiu and (tonB and exbD and exbB)) or (cirA and (tonB and exbD and exbB))

19. Fe(III)hydroxamine transport via ton system (extracellular)
   Fe(III)hydroxamate [extracellular space] + H+ [periplasm] → H+ [cytosol] + Fe(III)hydroxamate [periplasm]
   Genes: fhuA and (tonB and exbD and exbB)

20. Ferrichrome transport via ton system (extracellular)
   Ferrichrome [extracellular space] + H+ [periplasm] → H+ [cytosol] + Ferrichrome [periplasm]
   Genes: fhuA and (tonB and exbD and exbB)

21. Fe-enterobactin transport via ton system (extracellular)
   Fe-enterobactin [extracellular space] + H+ [periplasm] → H+ [cytosol] + Fe-enterobactin [periplasm]
   Genes: fepA and (tonB and exbD and exbB)

22. Ferroxamine transport via ton system (extracellular)
   Ferroxamine [extracellular space] + H+ [periplasm] → H+ [cytosol] + Ferroxamine [periplasm]
   Genes: fhuA and (tonB and exbD and exbB)

23. Fusidic acid transport via TolC system
   Fusidic acid [periplasm] + H+ [periplasm] → H+ [cytosol] + Fusidic acid [extracellular space]
   Genes: (acrA and acrB and tolC) or (acrA and acrD and tolC)

24. Glucose transport via diffusion (extracellular to periplasm)
   D-Glucose [extracellular space] → D-Glucose [periplasm]
   Genes: lamB

25. Guanine transport via diffusion (extracellular to periplasm)
   Guanine [extracellular space] ⇌ Guanine [periplasm]
   Genes: tsx

26. Hexadecanoate transport via facilitated irreversible diffusion (extracellular to periplasm)
   Hexadecanoate (n-C16:0) [extracellular space] → Hexadecanoate (n-C16:0) [periplasm]
   Genes: fadL

27. Hexadecenoate transport via facilitated irreversible diffusion (extracellular to periplasm)
   Hexadecenoate (n-C16:1) [extracellular space] → Hexadecenoate (n-C16:1) [periplasm]
   Genes: fadL

28. Inosine transport via diffusion (extracellular to periplasm)
   Inosine [extracellular space] ⇌ Inosine [periplasm]
   Genes: tsx

29. Maltohexaose transport via diffusion (extracellular to periplasm) irreversible
   Maltohexaose [extracellular space] → Maltohexaose [periplasm]
   Genes: lamB

30. MaltopentaoseMaltotriose transport via diffusion (extracellular to periplasm) irreversible
   Maltopentaose [extracellular space] → Maltopentaose [periplasm]
   Genes: lamB

31. Maltotriose transport via diffusion (extracellular to periplasm) irreversible
   Maltotriose [extracellular space] → Maltotriose [periplasm]
   Genes: lamB

32. MaltotetraoseMaltotriose transport via diffusion (extracellular to periplasm) irreversible
   Maltotetraose [extracellular space] → Maltotetraose [periplasm]
   Genes: lamB

33. MaltoseMaltotriose transport via diffusion (extracellular to periplasm) irreversible
   Maltose [extracellular space] → Maltose [periplasm]
   Genes: lamB

34. Minocycline transport via TolC system
   H+ [periplasm] + Minocycline [periplasm] → H+ [cytosol] + Minocycline [extracellular space]
   Genes: (acrA and acrB and tolC) or (acrA and acrD and tolC)

35. Myo-inositol phosphate transport via diffusion (extracellular to periplasm)
   Myo-Inositol hexakisphosphate [extracellular space] → Myo-Inositol hexakisphosphate [periplasm]

36. Octadecanoate transport via facilitated irreversible diffusion (extracellular to periplasm)
   Octadecanoate (n-C18:0) [extracellular space] → Octadecanoate (n-C18:0) [periplasm]
   Genes: fadL

37. Octadecenoate (n-C18:1) transport via facilitated irreversible diffusion (extracellular to periplasm)
   Octadecenoate (n-C18:1) [extracellular space] → Octadecenoate (n-C18:1) [periplasm]
   Genes: fadL

38. Protoheme transport irreversible out via diffusion (periplasm to extracellular)
   Protoheme [periplasm] → Protoheme [extracellular space]

39. Tetradecanoate transport via facilitated irreversible diffusion (extracellular to periplasm)
   Tetradecanoate (n-C14:0) [extracellular space] → Tetradecanoate (n-C14:0) [periplasm]
   Genes: fadL

40. Tetradecenoate transport via facilitated irreversible diffusion (extracellular to periplasm)
   Tetradecenoate (n-C14:1) [extracellular space] → Tetradecenoate (n-C14:1) [periplasm]
   Genes: fadL

41. Tetracycline transport via TolC system
   H+ [periplasm] + Tetracycline [periplasm] → H+ [cytosol] + Tetracycline [extracellular space]
   Genes: (acrA and acrB and tolC) or (acrA and acrD and tolC)

42. Uridine transport via diffusion (extracellular to periplasm)
   Uridine [extracellular space] ⇌ Uridine [periplasm]
   Genes: tsx

43. Novobiocin transport via diffusion (extracellular to periplasm)
   Novobiocin [extracellular space] ⇌ Novobiocin [periplasm]
   Genes: none (spontaneous)

44. Novobiocin transport via TolC system
   H+ [periplasm] + Novobiocin [periplasm] → H+ [cytosol] + Novobiocin [extracellular space]
   Genes: (acrA and acrB and tolC) or (acrA and acrD and tolC)

45. Rifampin transport via diffusion (extracellular to periplasm)
   Rifampin [extracellular space] ⇌ Rifampin [periplasm]
   Genes: none (spontaneous)

46. Rifampin transport via TolC system
   H+ [periplasm] + Rifampin [periplasm] → H+ [cytosol] + Rifampin [extracellular space]
   Genes: (acrA and acrB and tolC) or (acrA and acrD and tolC)

Genes: lamB, nanC, ompF, ompC, tsx, btuB, tonB, exbD, exbB, acrA, acrB, tolC, acrD, fhuE, cusC, cusF, cusB, cusA, fadL, fecA, fiu, cirA, fhuA, fepA

Subsystem: Transport, Outer Membrane